EMBL GEMs Eubacterium brachy ATCC 33089: Exchange and demand reactions
Organism: Eubacterium brachy ATCC 33089
104 reactions.

Boundary reactions, extracellular space, both ways: (S)-Propane-1,2-diol; H2O; Meso-2,6-Diaminoheptanedioate; H+; 2-Phosphoglycolate; L-Leucine; 3'-AMP; 3'-cmp; L-Alanine; Chloride; 4-Aminobutanoate; Acetoacetate; Acetaldehyde; Choline; Phosphate; Riboflavin; Ammonium; Adenine; Agmatine; L-Malate; D-Alanyl-D-alanine; D-Alanine; Glycine; L-Serine; L-Threonine; L-Arginine; Cys-Gly; D Arabinose; Fe3+; L-Lysine; Ornithine; L-Phenylalanine; Potassium; L-Proline; Benzoate; Calcium; 1,5-Diaminopentane; Citrate; Magnesium; Mn2+; Co2+; Zinc; Succinate; Formate; Oxalate; CO2; Coenzyme A; Cu2+; O2; L-Glutamate; Decanoate (n-C10:0); Dodecanoate (n-C12:0); D-Lactate; Deoxyribose; D-Serine; Hexadecanoate (n-C16:0); Ethanolamine; D-Fructose 6-phosphate; Fe2+; Folate; Sn-Glycero-3-phosphoethanolamine; D-Glyceraldehyde; Glycine betaine; Glycolate; Guanine; Hydrogen sulfide; L-Histidine; Hypoxanthine; Hexanoate (n-C6:0); Indole 3 acetaldehyde; L-Isoleucine; L-Lactate; D-Mannose 1-phosphate; D-Mannose 6-phosphate; Two linked disacharide pentapeptide murein units (uncrosslinked, middle of chain); Two disacharide linked murein units, pentapeptide crosslinked tetrapeptide (A2pm->D-ala) (middle of chain); Two disacharide linked murein units, pentapeptide corsslinked tripeptide (A2pm->A2pm) (middle of chain); Three linked disacharide pentapeptide murein units (uncrosslinked, middle of chain); Three disacharide linked murein units (pentapeptide crosslinked tetrapeptide (A2pm->D-ala) tetrapeptide corsslinked tetrapeptide (A2pm->D-ala)) (middle of chain); Two disacharide linked murein units, tetrapeptide corsslinked tetrapeptide (A2pm->D-ala) (middle of chain); Three disacharide linked murein units (tetrapeptide crosslinked tetrapeptide (A2pm->D-ala) & tetrapeptide corsslinked tetrapeptide (A2pm->D-ala)) (middle of chain); Two linked disacharide pentapeptide and tetrapeptide murein units (uncrosslinked, middle of chain); Two linked disacharide tetrapeptide murein units (uncrosslinked, middle of chain); Two linked disacharide tetrapeptide and tripeptide murein units (uncrosslinked, middle of chain); Two linked disacharide pentapeptide and tripeptide murein units (uncrosslinked, middle of chain); Undecaprenyl-diphospho-N-acetylmuramoyl-(N-acetylglucosamine)-L-ala-D-glu-meso-2,6-diaminopimeloyl-D-ala-D-ala; Undecaprenyl diphosphate; Nitrite; Nitrate; Octanoate (n-C8:0); (R)-Pantothenate; Propionate (n-C3:0); Putrescine; Sulfate; L-Tryptophan; L-Valine; Ribitol; Sulfur; Tetradecenoate (n-C14:1); Undecaprenyl phosphate; Uracil; Xanthine.
Boundary reactions, cytosol, leaves the system: 4-Hydroxy-benzyl alcohol; 5'-deoxyribose.